IAI1 (PaulineGHG/aucomana): cob(II)yrinate a,c-diamide biosynthesis II (late cobalt incorporation)
Organism: an organism or community that the file does not name
5 reactions and 6 genes.

1. S-Adenosyl-L-methionine:precorrin-3B C17-methyltransferase (2.1.1.131-RXN)
   S-adenosyl-L-methionine + precorrin-3B → 2 H+ + precorrin-4 + S-adenosyl-L-homocysteine  (cytosol)
   Genes: ECIAI1_2835

2. Precorrin 8X 11,12-methylmutase (5.4.1.2-RXN)
   H+ + precorrin-8x ⇌ hydrogenobyrinate  (cytosol)
   Genes: ECIAI1_3442

3. rxn06887 (R341-RXN)
   hydrogenobyrinate + 2 H2O + 2 L-glutamine + 2 ATP → 2 L-glutamate + 2 ADP + 2 phosphate + 2 H+ + hydrogenobyrinate a,c-diamide  (cytosol)
   Genes: ECIAI1_1157

4. fused siroheme synthase 1, 3-dimethyluroporphyriongen III dehydrogenase and siroheme ferrochelatase; uroporphyrinogen methyltransferase (UROPORIIIMETHYLTRANSA-RXN)
   S-adenosyl-L-methionine + uroporphyrinogen-III → H+ + S-adenosyl-L-homocysteine + precorrin-1  (cytosol)
   Genes: (ECIAI1_3989) or (ECIAI1_3507) or (ECIAI1_1857)

5. fused siroheme synthase 1, 3-dimethyluroporphyriongen III dehydrogenase and siroheme ferrochelatase; uroporphyrinogen methyltransferase (RXN-8675)
   S-adenosyl-L-methionine + precorrin-1 → S-adenosyl-L-homocysteine + precorrin-2  (cytosol)
   Genes: (ECIAI1_3989) or (ECIAI1_3507) or (ECIAI1_1857)

Genes: ECIAI1_2835, ECIAI1_3442, ECIAI1_1157, ECIAI1_3989, ECIAI1_3507, ECIAI1_1857